A KEGG organism pathway
Organism: Phenylobacterium sp. NIBR 498073 (Prokaryotes > Bacteria > Alphaproteobacteria > Phenylobacterium)
Derived from the reference map by orthology, which does not show that the pathway is active here.
Only part of this genome's gene assignments is listed here. (part 2 of 4)

Reaction sequence 19
1) D-Glucose 1-phosphate <=> dTDP-glucose. dTTP + D-Glucose 1-phosphate <=> Diphosphate + dTDP-glucose (R02328, EC 2.7.7.24). Catalysed by glucose-1-phosphate thymidylyltransferase: rfbA (O4N75_16325).
2) dTDP-glucose <=> dTDP-4-oxo-6-deoxy-D-glucose. dTDP-glucose <=> dTDP-4-oxo-6-deoxy-D-glucose + H2O (R06513, EC 4.2.1.46). Catalysed by dTDP-glucose 4,6-dehydratase: rfbB (O4N75_16335).
3) dTDP-4-oxo-6-deoxy-D-glucose <=> dTDP-4-dehydro-beta-L-rhamnose (R06514, EC 5.1.3.13). Catalysed by dTDP-4-dehydrorhamnose 3,5-epimerase: rfbC (O4N75_02010), rfbC (O4N75_05060), rfbC (O4N75_18865).
4) dTDP-4-dehydro-beta-L-rhamnose <=> dTDP-L-rhamnose. dTDP-L-rhamnose + NADP+ <=> dTDP-4-dehydro-beta-L-rhamnose + NADPH + H+ (R02777, EC 1.1.1.133). Catalysed by dTDP-4-dehydrorhamnose reductase: rfbD (O4N75_16330).

Reaction sequence 20
1) Octanoyl-[acp] <=> [Lipoyl-carrier protein E2]-N6-octanoyl-L-lysine. Octanoyl-[acp] + Lipoyl-carrier protein E2 <=> [Lipoyl-carrier protein E2]-N6-octanoyl-L-lysine + Acyl-carrier protein (R12427, EC 2.3.1.181). Catalysed by lipoyl(octanoyl) transferase: lipB (O4N75_14340).
2) [Lipoyl-carrier protein E2]-N6-octanoyl-L-lysine <=> Enzyme N6-(dihydrolipoyl)lysine. [Lipoyl-carrier protein E2]-N6-octanoyl-L-lysine + [Fe-S] cluster scaffold protein carrying a [4Fe-4S]2+ cluster + 2 S-Adenosyl-L-methionine + 2 Reduced [2Fe-2S] ferredoxin + 8 H+ <=> Enzyme N6-(dihydrolipoyl)lysine + [Fe-S] cluster scaffold protein + 2 Hydrogen sulfide + 4 Fe2+ + 2 L-Methionine + 2 5'-Deoxyadenosine + 2 Oxidized [2Fe-2S] ferredoxin (R12423, EC 2.8.1.8). Catalysed by lipoyl synthase: lipA (O4N75_12910).
3) From the substrate of step 1: Octanoyl-[acp] <=> [Glycine cleavage system H]-N6-octanoyl-L-lysine. Octanoyl-[acp] + Glycine cleavage system H <=> [Glycine cleavage system H]-N6-octanoyl-L-lysine + Acyl-carrier protein (R12428, EC 2.3.1.181). Catalysed by lipoyl(octanoyl) transferase: lipB.
4) [Glycine cleavage system H]-N6-octanoyl-L-lysine <=> Dihydrolipoylprotein. [Glycine cleavage system H]-N6-octanoyl-L-lysine + [Fe-S] cluster scaffold protein carrying a [4Fe-4S]2+ cluster + 2 S-Adenosyl-L-methionine + 2 Reduced [2Fe-2S] ferredoxin + 8 H+ <=> Dihydrolipoylprotein + [Fe-S] cluster scaffold protein + 2 Hydrogen sulfide + 4 Fe2+ + 2 L-Methionine + 2 5'-Deoxyadenosine + 2 Oxidized [2Fe-2S] ferredoxin (R12424, EC 2.8.1.8). Catalysed by lipoyl synthase: lipA.

Reaction sequence 21 (genes listed for only part of it)
1) UDP <=> dUDP. Reaction R02018.
2) dUDP <=> dUTP. ATP + dUDP <=> ADP + dUTP (R02331, EC 2.7.4.6). Catalysed by nucleoside-diphosphate kinase: ndk.
3) dUTP <=> dUMP. dUTP + H2O <=> dUMP + Diphosphate (R02100, EC 3.6.1.23). Catalysed by dUTP diphosphatase: dut (O4N75_00895).
4) dUMP <=> dTMP. Reaction R02101 or R06613.
5) dTMP <=> dTDP. ATP + dTMP <=> ADP + dTDP (R02094, EC 2.7.4.9). Catalysed by dTMP kinase: tmk (O4N75_12065).
6) dTDP <=> dTTP. ATP + dTDP <=> ADP + dTTP (R02093, EC 2.7.4.6). Catalysed by nucleoside-diphosphate kinase: ndk.

Reaction sequence 22 (genes listed for only part of it)
1) L-Glutamate <=> N-Acetyl-L-glutamate. Reaction R00259.
2) N-Acetyl-L-glutamate <=> N-Acetyl-L-glutamate 5-phosphate. ATP + N-Acetyl-L-glutamate <=> ADP + N-Acetyl-L-glutamate 5-phosphate (R02649, EC 2.7.2.8). Catalysed by acetylglutamate kinase: argB (O4N75_03540).
3) N-Acetyl-L-glutamate 5-phosphate <=> N-Acetyl-L-glutamate 5-semialdehyde. N-Acetyl-L-glutamate 5-semialdehyde + Orthophosphate + NADP+ <=> N-Acetyl-L-glutamate 5-phosphate + NADPH + H+ (R03443, EC 1.2.1.38). Catalysed by N-acetyl-gamma-glutamyl-phosphate reductase: argC (O4N75_12425).
4) N-Acetyl-L-glutamate 5-semialdehyde <=> N-Acetylornithine. Reaction R02283.
5) N-Acetylornithine <=> L-Ornithine. N-Acetylornithine + H2O <=> Acetate + L-Ornithine (R00669, EC 3.5.1.16). Catalysed by acetylornithine deacetylase: argE (O4N75_02000).

Reaction sequence 23
1) Carbamoyl phosphate + L-Ornithine <=> L-Citrulline. Carbamoyl phosphate + L-Ornithine <=> Orthophosphate + L-Citrulline (R01398, EC 2.1.3.3). Catalysed by ornithine carbamoyltransferase: argF (O4N75_04685).
2) L-Citrulline + L-Aspartate <=> N-(L-Arginino)succinate. ATP + L-Citrulline + L-Aspartate <=> AMP + Diphosphate + N-(L-Arginino)succinate (R01954, EC 6.3.4.5). Catalysed by argininosuccinate synthase: O4N75_00110.
3) N-(L-Arginino)succinate <=> L-Arginine + Fumarate. N-(L-Arginino)succinate <=> Fumarate + L-Arginine (R01086, EC 4.3.2.1). Catalysed by argininosuccinate lyase: argH (O4N75_18375).

Reaction sequence 24
1) L-Serine <=> O-Acetyl-L-serine. L-Serine + Acetyl-CoA <=> O-Acetyl-L-serine + CoA (R00586, EC 2.3.1.30). Catalysed by serine O-acetyltransferase: cysE (O4N75_16140).
2) O-Acetyl-L-serine + Hydrogen sulfide <=> L-Cysteine. O-Acetyl-L-serine + Hydrogen sulfide <=> L-Cysteine + Acetate (R00897, EC 2.5.1.47). Catalysed by cysteine synthase: O4N75_12315.

Reaction sequence 25 (genes listed for only part of it)
1) IMP <=> N6-(1,2-Dicarboxyethyl)-AMP. Reaction R01135.
2) N6-(1,2-Dicarboxyethyl)-AMP <=> AMP. N6-(1,2-Dicarboxyethyl)-AMP <=> Fumarate + AMP (R01083, EC 4.3.2.2). Catalysed by adenylosuccinate lyase: purB.
3) AMP => ADP. Reaction R00127 or R00333.
4) ADP <=> ATP. ATP + NDP <=> ADP + Nucleoside triphosphate (R00331, EC 2.7.4.6). Catalysed by nucleoside-diphosphate kinase: ndk.

Reaction sequence 26 (genes listed for only part of it)
1) L-Glutamate <=> L-Glutamyl 5-phosphate. ATP + L-Glutamate <=> ADP + L-Glutamyl 5-phosphate (R00239, EC 2.7.2.11). Catalysed by glutamate 5-kinase: proB (O4N75_02585).
2) L-Glutamyl 5-phosphate <=> L-Glutamate 5-semialdehyde. Reaction R03313.
3) L-Glutamate 5-semialdehyde <=> (S)-1-Pyrroline-5-carboxylate. L-Glutamate 5-semialdehyde <=> (S)-1-Pyrroline-5-carboxylate + H2O (R03314). Non-enzymatic.
4) (S)-1-Pyrroline-5-carboxylate <=> L-Proline. L-Proline + NADP+ <=> (S)-1-Pyrroline-5-carboxylate + NADPH + H+ (R01251, EC 1.5.1.2). Catalysed by pyrroline-5-carboxylate reductase: proC (O4N75_05605).

Reaction sequence 27 (genes listed for only part of it)
1) Nitrate <=> Nitrite. Reaction R00791 or R00794 or R00796 or R00798.
2) Nitrite <=> Ammonia. Ammonia + 3 NAD+ + 2 H2O <=> Nitrite + 3 NADH + 3 H+ (R00787, EC 1.7.1.4). Catalysed by nitrite reductase [NAD(P)H] small subunit: nirD (O4N75_11885); nitrite reductase [NAD(P)H] large subunit: nirB (O4N75_11880). Alternatively: Ammonia + 3 NADP+ + 2 H2O <=> Nitrite + 3 NADPH + 3 H+ (R00789, EC 1.7.1.4). Catalysed by nitrite reductase [NAD(P)H] small subunit: nirD; nitrite reductase [NAD(P)H] large subunit: nirB.

Reaction sequence 28
1) (S)-Malate <=> Pyruvate + CO2. (S)-Malate + NADP+ <=> Pyruvate + CO2 + NADPH + H+ (R00216, EC 1.1.1.40). Catalysed by malate dehydrogenase (oxaloacetate-decarboxylating)(NADP+): O4N75_09695.
2) Pyruvate <=> Phosphoenolpyruvate. ATP + Pyruvate + Orthophosphate <=> AMP + Phosphoenolpyruvate + Diphosphate (R00206, EC 2.7.9.1). Catalysed by pyruvate, orthophosphate dikinase: ppdK (O4N75_10930).

Reaction sequence 29
1) L-Proline <=> (S)-1-Pyrroline-5-carboxylate. L-Proline + Quinone <=> (S)-1-Pyrroline-5-carboxylate + Hydroquinone (R01253, EC 1.5.5.2). Catalysed by RHH-type transcriptional regulator, proline utilization regulon repressor / proline dehydrogenase / delta 1-pyrroline-5-carboxylate dehydrogenase: putA (O4N75_15195).
2) (S)-1-Pyrroline-5-carboxylate <=> L-Glutamate 5-semialdehyde. L-Glutamate 5-semialdehyde <=> (S)-1-Pyrroline-5-carboxylate + H2O (R03314). Non-enzymatic.
3) L-Glutamate 5-semialdehyde <=> L-Glutamate. L-Glutamate 5-semialdehyde + NADP+ + H2O <=> L-Glutamate + NADPH + H+ (R13148, EC 1.2.1.88). Catalysed by RHH-type transcriptional regulator, proline utilization regulon repressor / proline dehydrogenase / delta 1-pyrroline-5-carboxylate dehydrogenase: putA.

Reaction sequence 30 (genes listed for only part of it)
1) CO2 + D-Ribulose 1,5-bisphosphate <=> 3-Phospho-D-glycerate. Reaction R00024.
2) 3-Phospho-D-glycerate <=> 3-Phospho-D-glyceroyl phosphate. Reaction R01512.
3) 3-Phospho-D-glyceroyl phosphate <=> D-Glyceraldehyde 3-phosphate. Reaction R01061 (gap), as in step 5 of reaction sequence 4.
4) D-Glyceraldehyde 3-phosphate <=> Glycerone phosphate. Reaction R01015 (tpiA), as in step 6 of reaction sequence 4.
5) D-Glyceraldehyde 3-phosphate + Glycerone phosphate <=> D-Fructose 1,6-bisphosphate. Reaction R01068 (fba), as in step 7 of reaction sequence 4.
6) D-Fructose 1,6-bisphosphate <=> D-Fructose 6-phosphate. Reaction R00762 (glpX), as in step 8 of reaction sequence 4.
7) D-Fructose 6-phosphate + D-Glyceraldehyde 3-phosphate <=> D-Erythrose 4-phosphate + D-Xylulose 5-phosphate. Reaction R01067 (tkt), as in step 1 of reaction sequence 9.
8) D-Erythrose 4-phosphate + Glycerone phosphate <=> Sedoheptulose 1,7-bisphosphate. Sedoheptulose 1,7-bisphosphate <=> Glycerone phosphate + D-Erythrose 4-phosphate (R01829, EC 4.1.2.13). Catalysed by fructose-bisphosphate aldolase, class II: fba.
9) From the product of step 7: D-Erythrose 4-phosphate + D-Fructose 6-phosphate <=> Sedoheptulose 7-phosphate + D-Glyceraldehyde 3-phosphate. Reaction R08575 (fsa), as in step 2 of reaction sequence 9.
10) From the product of step 8: Sedoheptulose 1,7-bisphosphate <=> Sedoheptulose 7-phosphate. Sedoheptulose 1,7-bisphosphate + H2O <=> Sedoheptulose 7-phosphate + Orthophosphate (R01845, EC 3.1.3.11, 3.1.3.37). Catalysed by fructose-1,6-bisphosphatase II / sedoheptulose-1,7-bisphosphatase: glpX.
11) Sedoheptulose 7-phosphate + D-Glyceraldehyde 3-phosphate <=> D-Ribose 5-phosphate + D-Xylulose 5-phosphate. Reaction R01641 (tkt), as in step 3 of reaction sequence 9.
12) D-Ribose 5-phosphate <=> D-Ribulose 5-phosphate. Reaction R01056 (rpiA, rpiB), as in step 5 of reaction sequence 9.
13) From the product of step 11: D-Xylulose 5-phosphate <=> D-Ribulose 5-phosphate. Reaction R01529 (rpe), as in step 4 of reaction sequence 9.
14) D-Ribulose 5-phosphate <=> D-Ribulose 1,5-bisphosphate. Reaction R01523.

Reaction sequence 31 (genes listed for only part of it)
1) GTP <=> Formamidopyrimidine nucleoside triphosphate. Reaction R00428 (folE), as in step 1 of reaction sequence 7.
2) Formamidopyrimidine nucleoside triphosphate <=> 2,5-Diaminopyrimidine nucleoside triphosphate. Reaction R05046 (folE), as in step 2 of reaction sequence 7.
3) 2,5-Diaminopyrimidine nucleoside triphosphate <=> 2,5-Diamino-6-(5'-triphosphoryl-3',4'-trihydroxy-2'-oxopentyl)-amino-4-oxopyrimidine. Reaction R05048 (folE), as in step 3 of reaction sequence 7.
4) 2,5-Diamino-6-(5'-triphosphoryl-3',4'-trihydroxy-2'-oxopentyl)-amino-4-oxopyrimidine <=> 7,8-Dihydroneopterin 3'-triphosphate. Reaction R04639 (folE), as in step 4 of reaction sequence 7.
5) 7,8-Dihydroneopterin 3'-triphosphate <=> Dihydroneopterin phosphate. Reaction R04638.
6) Dihydroneopterin phosphate <=> 7,8-Dihydroneopterin. Reaction R04621.
  Alternative to steps 5-6: 7,8-Dihydroneopterin 3'-triphosphate <=> 7,8-Dihydroneopterin. 7,8-Dihydroneopterin 3'-triphosphate + 3 H2O <=> 7,8-Dihydroneopterin + 3 Orthophosphate (R04620, EC 3.1.3.1). Catalysed by alkaline phosphatase D: O4N75_03700, O4N75_09445.
7) 7,8-Dihydroneopterin <=> 6-(Hydroxymethyl)-7,8-dihydropterin. 7,8-Dihydroneopterin <=> Glycolaldehyde + 6-(Hydroxymethyl)-7,8-dihydropterin (R03504, EC 4.1.2.25). Catalysed by 7,8-dihydroneopterin aldolase/epimerase/oxygenase: folB (O4N75_05645).
8) 6-(Hydroxymethyl)-7,8-dihydropterin <=> 6-Hydroxymethyl-7,8-dihydropterin diphosphate. ATP + 6-(Hydroxymethyl)-7,8-dihydropterin <=> AMP + 6-Hydroxymethyl-7,8-dihydropterin diphosphate (R03503, EC 2.7.6.3). Catalysed by 2-amino-4-hydroxy-6-hydroxymethyldihydropteridine diphosphokinase: folK (O4N75_13785).
9) From the product of step 7: 6-(Hydroxymethyl)-7,8-dihydropterin <=> Dihydropteroate. 6-(Hydroxymethyl)-7,8-dihydropterin + 4-Aminobenzoate <=> Dihydropteroate + H2O (R03066, EC 2.5.1.15). Catalysed by dihydropteroate synthase: folP (O4N75_20815).
10) From the product of step 8: 6-Hydroxymethyl-7,8-dihydropterin diphosphate <=> Dihydropteroate. 6-Hydroxymethyl-7,8-dihydropterin diphosphate + 4-Aminobenzoate <=> Diphosphate + Dihydropteroate (R03067, EC 2.5.1.15). Catalysed by dihydropteroate synthase: folP.
11) Dihydropteroate <=> Dihydrofolate. ATP + Dihydropteroate + L-Glutamate <=> ADP + Orthophosphate + Dihydrofolate (R02237, EC 6.3.2.12, 6.3.2.17). Catalysed by dihydrofolate synthase / folylpolyglutamate synthase: O4N75_02285.
12) Dihydrofolate <=> Tetrahydrofolate. Reaction R00936 or R00939.

Reaction sequence 32 (genes listed for only part of it)
1) beta-D-Glucose 6-phosphate <=> D-Glucono-1,5-lactone 6-phosphate. Reaction R02736 (zwf), as in step 1 of reaction sequence 16. Alternatively: beta-D-Glucose 6-phosphate + NAD+ <=> D-Glucono-1,5-lactone 6-phosphate + NADH + H+ (R10907, EC 1.1.1.363). Catalysed by glucose-6-phosphate 1-dehydrogenase: zwf.
2) D-Glucono-1,5-lactone 6-phosphate <=> 6-Phospho-D-gluconate. Reaction R02035 (pgl), as in step 2 of reaction sequence 16.
3) 6-Phospho-D-gluconate <=> D-Ribulose 5-phosphate. Reaction R01528 or R10221.
4) D-Ribulose 5-phosphate <=> D-Xylulose 5-phosphate. Reaction R01529 (rpe), as in step 4 of reaction sequence 9.
5) From the product of step 3: D-Ribulose 5-phosphate <=> D-Ribose 5-phosphate. Reaction R01056 (rpiA, rpiB), as in step 5 of reaction sequence 9.
6) D-Ribose 5-phosphate + D-Xylulose 5-phosphate <=> Sedoheptulose 7-phosphate + D-Glyceraldehyde 3-phosphate. Reaction R01641 (tkt), as in step 3 of reaction sequence 9.
7) Sedoheptulose 7-phosphate + D-Glyceraldehyde 3-phosphate <=> D-Erythrose 4-phosphate + D-Fructose 6-phosphate. Reaction R08575 (fsa), as in step 2 of reaction sequence 9.
8) D-Erythrose 4-phosphate + D-Xylulose 5-phosphate <=> D-Fructose 6-phosphate + D-Glyceraldehyde 3-phosphate. Reaction R01067 (tkt), as in step 1 of reaction sequence 9.
9) D-Fructose 6-phosphate <=> alpha-D-Glucose 6-phosphate. Reaction R13199 (pgi), as in step 2 of reaction sequence 5.
10) alpha-D-Glucose 6-phosphate <=> beta-D-Glucose 6-phosphate (R02739, EC 5.3.1.9). Catalysed by glucose-6-phosphate isomerase: pgi.

Reaction sequence 33 (genes listed for only part of it)
1) Cob(II)yrinate a,c diamide <=> Adenosyl cobyrinate a,c diamide. 2 ATP + 2 Cob(II)yrinate a,c diamide + [Reduced NADPH---hemoprotein reductase] <=> 2 Triphosphate + 2 Adenosyl cobyrinate a,c diamide + [Oxidized NADPH---hemoprotein reductase] (R12184, EC 2.5.1.17). Catalysed by cob(I)alamin adenosyltransferase: cobO (O4N75_18740).
2) Adenosyl cobyrinate a,c diamide <=> Adenosyl cobyrinate hexaamide. Adenosyl cobyrinate a,c diamide + 4 L-Glutamine + 4 ATP + 4 H2O <=> Adenosyl cobyrinate hexaamide + 4 L-Glutamate + 4 Orthophosphate + 4 ADP (R05225, EC 6.3.5.10). Catalysed by adenosylcobyric acid synthase: O4N75_18715.
3) Adenosyl cobyrinate hexaamide <=> Adenosyl cobinamide. ATP + Adenosyl cobyrinate hexaamide + (R)-1-Aminopropan-2-ol <=> ADP + Orthophosphate + Adenosyl cobinamide (R07302, EC 6.3.1.10). Catalysed by adenosylcobinamide-phosphate synthase: cbiB (O4N75_18720).
4) Adenosyl cobinamide <=> Adenosyl cobinamide phosphate. Adenosyl cobinamide + ATP <=> Adenosyl cobinamide phosphate + ADP (R05221, EC 2.7.1.156). Catalysed by adenosylcobinamide kinase / adenosylcobinamide-phosphate guanylyltransferase: cobU (O4N75_18755). Alternatively: Adenosyl cobinamide + GTP <=> Adenosyl cobinamide phosphate + GDP (R06558, EC 2.7.1.156). Catalysed by adenosylcobinamide kinase / adenosylcobinamide-phosphate guanylyltransferase: cobU.
  Alternative to steps 3-4: Adenosyl cobyrinate hexaamide <=> Adenosyl cobinamide phosphate. Adenosyl cobyrinate hexaamide + D-1-Aminopropan-2-ol O-phosphate + ATP <=> Adenosyl cobinamide phosphate + ADP + Orthophosphate (R06529, EC 6.3.1.10). Catalysed by adenosylcobinamide-phosphate synthase: cbiB.
5) Adenosyl cobinamide phosphate <=> Adenosine-GDP-cobinamide. Adenosyl cobinamide phosphate + GTP <=> Adenosine-GDP-cobinamide + Diphosphate (R05222, EC 2.7.7.62). Catalysed by adenosylcobinamide kinase / adenosylcobinamide-phosphate guanylyltransferase: cobU.
6) New starting compound: Dimethylbenzimidazole <=> N1-(5-Phospho-alpha-D-ribosyl)-5,6-dimethylbenzimidazole. Nicotinate D-ribonucleotide + Dimethylbenzimidazole <=> Nicotinate + N1-(5-Phospho-alpha-D-ribosyl)-5,6-dimethylbenzimidazole + H+ (R04148, EC 2.4.2.21). Catalysed by nicotinate-nucleotide--dimethylbenzimidazole phosphoribosyltransferase: cobT (O4N75_18710).
7) N1-(5-Phospho-alpha-D-ribosyl)-5,6-dimethylbenzimidazole <=> alpha-Ribazole. Reaction R04594.
8) Adenosine-GDP-cobinamide + alpha-Ribazole <=> Cobamide coenzyme. Cobamide coenzyme + GMP <=> Adenosine-GDP-cobinamide + alpha-Ribazole (R05223, EC 2.7.8.26). Catalysed by adenosylcobinamide-GDP ribazoletransferase: cobS (O4N75_18705).

Reaction sequence 34 (genes listed for only part of it)
1) 5-Phospho-alpha-D-ribose 1-diphosphate <=> 1-(5-Phospho-D-ribosyl)-ATP. 1-(5-Phospho-D-ribosyl)-ATP + Diphosphate <=> ATP + 5-Phospho-alpha-D-ribose 1-diphosphate (R01071, EC 2.4.2.17). Catalysed by ATP phosphoribosyltransferase: hisG (O4N75_20250).
2) 1-(5-Phospho-D-ribosyl)-ATP <=> Phosphoribosyl-AMP. 1-(5-Phospho-D-ribosyl)-ATP + H2O <=> Phosphoribosyl-AMP + Diphosphate (R04035, EC 3.6.1.31). Catalysed by phosphoribosyl-ATP pyrophosphohydrolase: O4N75_00345.
3) Phosphoribosyl-AMP <=> 5-(5-Phospho-D-ribosylaminoformimino)-1-(5-phosphoribosyl)-imidazole-4-carboxamide. Phosphoribosyl-AMP + H2O <=> 5-(5-Phospho-D-ribosylaminoformimino)-1-(5-phosphoribosyl)-imidazole-4-carboxamide (R04037, EC 3.5.4.19). Catalysed by phosphoribosyl-AMP cyclohydrolase: hisI (O4N75_03710).
4) 5-(5-Phospho-D-ribosylaminoformimino)-1-(5-phosphoribosyl)-imidazole-4-carboxamide <=> N-(5'-Phospho-D-1'-ribulosylformimino)-5-amino-1-(5''-phospho-D-ribosyl)-4-imidazolecarboxamide (R04640, EC 5.3.1.16). Catalysed by phosphoribosylformimino-5-aminoimidazole carboxamide ribotide isomerase: hisA (O4N75_00335).
5) N-(5'-Phospho-D-1'-ribulosylformimino)-5-amino-1-(5''-phospho-D-ribosyl)-4-imidazolecarboxamide <=> D-erythro-1-(Imidazol-4-yl)glycerol 3-phosphate. N-(5'-Phospho-D-1'-ribulosylformimino)-5-amino-1-(5''-phospho-D-ribosyl)-4-imidazolecarboxamide + L-Glutamine <=> D-erythro-1-(Imidazol-4-yl)glycerol 3-phosphate + 1-(5'-Phosphoribosyl)-5-amino-4-imidazolecarboxamide + L-Glutamate (R04558, EC 4.3.2.10). Catalysed by imidazole glycerol-phosphate synthase subunit HisF: hisF (O4N75_00340); imidazole glycerol-phosphate synthase subunit HisH: hisH (O4N75_00330).
6) D-erythro-1-(Imidazol-4-yl)glycerol 3-phosphate <=> 3-(Imidazol-4-yl)-2-oxopropyl phosphate. Reaction R03457.
7) 3-(Imidazol-4-yl)-2-oxopropyl phosphate <=> L-Histidinol phosphate. L-Histidinol phosphate + 2-Oxoglutarate <=> 3-(Imidazol-4-yl)-2-oxopropyl phosphate + L-Glutamate (R03243, EC 2.6.1.9). Catalysed by histidinol-phosphate aminotransferase: hisC (O4N75_01905), hisC (O4N75_18460).
8) L-Histidinol phosphate <=> L-Histidinol. Reaction R03013.
9) L-Histidinol <=> L-Histidinal. L-Histidinol + NAD+ <=> L-Histidinal + NADH + H+ (R03012, EC 1.1.1.23). Catalysed by histidinol dehydrogenase: hisD (O4N75_15275).
10) L-Histidinal <=> L-Histidine. L-Histidinal + H2O + NAD+ <=> L-Histidine + NADH + H+ (R01163, EC 1.1.1.23). Catalysed by histidinol dehydrogenase: hisD.

Reaction sequence 35 (genes listed for only part of it)
1) L-Glutamate <=> L-Glutamyl-tRNA(Glu). tRNA(Glu) + L-Glutamate + ATP <=> L-Glutamyl-tRNA(Glu) + Diphosphate + AMP (R05578, EC 6.1.1.17). Catalysed by glutamyl-tRNA synthetase: gltX (O4N75_13045).
2) L-Glutamyl-tRNA(Glu) <=> (S)-4-Amino-5-oxopentanoate. Reaction R04109.
3) (S)-4-Amino-5-oxopentanoate <=> 5-Aminolevulinate. Reaction R02272.
4) 5-Aminolevulinate <=> Porphobilinogen. 2 5-Aminolevulinate <=> Porphobilinogen + 2 H2O (R00036, EC 4.2.1.24). Catalysed by porphobilinogen synthase: hemB (O4N75_12575).
5) Porphobilinogen <=> Hydroxymethylbilane. 4 Porphobilinogen + H2O <=> Hydroxymethylbilane + 4 Ammonia (R00084, EC 2.5.1.61). Catalysed by hydroxymethylbilane synthase: hemC (O4N75_01215).
6) Hydroxymethylbilane <=> Uroporphyrinogen III. Reaction R03165.
7) Uroporphyrinogen III <=> Coproporphyrinogen III. Uroporphyrinogen III <=> Coproporphyrinogen III + 4 CO2 (R03197, EC 4.1.1.37). Catalysed by uroporphyrinogen decarboxylase: hemE (O4N75_00455).
8) Coproporphyrinogen III <=> Protoporphyrinogen IX. Coproporphyrinogen III + Oxygen <=> Protoporphyrinogen IX + 2 CO2 + 2 H2O (R03220, EC 1.3.3.3). Catalysed by coproporphyrinogen III oxidase: hemF (O4N75_05490). Alternatively: Coproporphyrinogen III + 2 S-Adenosyl-L-methionine <=> Protoporphyrinogen IX + 2 CO2 + 2 L-Methionine + 2 5'-Deoxyadenosine (R06895, EC 1.3.98.3). Catalysed by oxygen-independent coproporphyrinogen III oxidase: hemN (O4N75_12110).
9) Protoporphyrinogen IX <=> Protoporphyrin. Reaction R03222 or R09489 or R12605.
10) Protoporphyrin <=> Heme. Protoporphyrin + Fe2+ <=> Heme + 2 H+ (R00310, EC 4.98.1.1). Catalysed by protoporphyrin/coproporphyrin ferrochelatase: hemH (O4N75_00460).

Reaction sequence 36 (genes listed for only part of it)
1) UDP-N-acetyl-alpha-D-glucosamine <=> UDP-3-O-(3-hydroxytetradecanoyl)-N-acetylglucosamine. (3R)-3-Hydroxytetradecanoyl-[acyl-carrier protein] + UDP-N-acetyl-alpha-D-glucosamine <=> Acyl-carrier protein + UDP-3-O-(3-hydroxytetradecanoyl)-N-acetylglucosamine (R04567, EC 2.3.1.129). Catalysed by UDP-N-acetylglucosamine acyltransferase: lpxA (O4N75_12200), lpxA (O4N75_13070).
2) UDP-3-O-(3-hydroxytetradecanoyl)-N-acetylglucosamine <=> UDP-3-O-(3-hydroxytetradecanoyl)-D-glucosamine. UDP-3-O-(3-hydroxytetradecanoyl)-N-acetylglucosamine + H2O <=> UDP-3-O-(3-hydroxytetradecanoyl)-D-glucosamine + Acetate (R04587, EC 3.5.1.108). Catalysed by UDP-3-O-[3-hydroxymyristoyl] N-acetylglucosamine deacetylase: lpxC (O4N75_09290).
3) UDP-3-O-(3-hydroxytetradecanoyl)-D-glucosamine <=> UDP-2,3-bis(3-hydroxytetradecanoyl)glucosamine. UDP-3-O-(3-hydroxytetradecanoyl)-D-glucosamine + (3R)-3-Hydroxytetradecanoyl-[acyl-carrier protein] <=> UDP-2,3-bis(3-hydroxytetradecanoyl)glucosamine + Acyl-carrier protein (R04550, EC 2.3.1.191). Catalysed by UDP-3-O-[3-hydroxymyristoyl] glucosamine N-acyltransferase: lpxD (O4N75_13080).
4) UDP-2,3-bis(3-hydroxytetradecanoyl)glucosamine <=> Lipid X. UDP-2,3-bis(3-hydroxytetradecanoyl)glucosamine + H2O <=> UMP + Lipid X (R04549, EC 3.6.1.54). Catalysed by UDP-2,3-diacylglucosamine hydrolase: lpxI (O4N75_13065).
5) UDP-2,3-bis(3-hydroxytetradecanoyl)glucosamine + Lipid X <=> Lipid A disaccharide. UDP-2,3-bis(3-hydroxytetradecanoyl)glucosamine + Lipid X <=> UDP + Lipid A disaccharide (R04606, EC 2.4.1.182). Catalysed by lipid-A-disaccharide synthase: lpxB (O4N75_13060).
6) Lipid A disaccharide <=> 2,3,2'3'-Tetrakis(3-hydroxytetradecanoyl)-D-glucosaminyl-1,6-beta-D-glucosamine 1,4'-bisphosphate. ATP + Lipid A disaccharide <=> ADP + 2,3,2'3'-Tetrakis(3-hydroxytetradecanoyl)-D-glucosaminyl-1,6-beta-D-glucosamine 1,4'-bisphosphate (R04657, EC 2.7.1.130). Catalysed by tetraacyldisaccharide 4'-kinase: lpxK (O4N75_04735).
7) 2,3,2'3'-Tetrakis(3-hydroxytetradecanoyl)-D-glucosaminyl-1,6-beta-D-glucosamine 1,4'-bisphosphate <=> 3-Deoxy-D-manno-octulosonyl-lipid IV(A). Reaction R04658.
8) 3-Deoxy-D-manno-octulosonyl-lipid IV(A) <=> KDO2-lipid IVA. Reaction R05074.
9) KDO2-lipid IVA <=> Lauroyl-KDO2-lipid IV(A). Reaction R05146.
10) Lauroyl-KDO2-lipid IV(A) <=> KDO2-lipid A. Reaction R05075.

Reaction sequence 37
1) L-Tyrosine <=> 3-(4-Hydroxyphenyl)pyruvate. L-Tyrosine + 2-Oxoglutarate <=> 3-(4-Hydroxyphenyl)pyruvate + L-Glutamate (R00734, EC 2.6.1.9). Catalysed by histidinol-phosphate aminotransferase: hisC.
2) 3-(4-Hydroxyphenyl)pyruvate <=> Homogentisate. 3-(4-Hydroxyphenyl)pyruvate + Oxygen <=> Homogentisate + CO2 (R02521, EC 1.13.11.27). Catalysed by 4-hydroxyphenylpyruvate dioxygenase: hppD (O4N75_15570).
3) Homogentisate <=> 4-Maleylacetoacetate. Homogentisate + Oxygen <=> 4-Maleylacetoacetate (R02519, EC 1.13.11.5). Catalysed by homogentisate 1,2-dioxygenase: hmgA (O4N75_15565).
4) 4-Maleylacetoacetate <=> 4-Fumarylacetoacetate (R03181, EC 5.2.1.2). Catalysed by maleylacetoacetate isomerase: maiA (O4N75_02950).
5) 4-Fumarylacetoacetate <=> Acetoacetate + Fumarate. Acetoacetate + Fumarate <=> 4-Fumarylacetoacetate + H2O (R01364, EC 3.7.1.2). Catalysed by fumarylacetoacetase: fahA (O4N75_15560).

Reaction sequence 38 (genes listed for only part of it)
1) Ammonia <=> L-Glutamine. ATP + L-Glutamate + Ammonia <=> ADP + Orthophosphate + L-Glutamine (R00253, EC 6.3.1.2). Catalysed by glutamine synthetase: glnA (O4N75_13455).
2) L-Glutamine <=> Carbamoyl phosphate. 2 ATP + L-Glutamine + HCO3- + H2O <=> 2 ADP + Orthophosphate + L-Glutamate + Carbamoyl phosphate (R00575, EC 6.3.5.5). Catalysed by carbamoyl-phosphate synthase large subunit: O4N75_01740; carbamoyl-phosphate synthase small subunit: carA (O4N75_08085).
3) Carbamoyl phosphate <=> L-Citrulline. Reaction R01398 (argF), as in step 1 of reaction sequence 23.
4) L-Citrulline <=> N-(L-Arginino)succinate. Reaction R01954 (O4N75_00110), as in step 2 of reaction sequence 23.
5) N-(L-Arginino)succinate <=> L-Arginine. Reaction R01086 (argH), as in step 3 of reaction sequence 23.
6) L-Arginine <=> CO2 + Ammonia. Reaction R13308.

Reaction sequence 39 (genes listed for only part of it)
1) ADP <=> dADP. Reaction R02017.
2) dADP <=> dATP. ATP + dADP <=> ADP + dATP (R01137, EC 2.7.4.6). Catalysed by nucleoside-diphosphate kinase: ndk.
3) New starting compound: GDP <=> dGDP. Reaction R02019.
4) dGDP <=> dGTP. ATP + dGDP <=> ADP + dGTP (R01857, EC 2.7.4.6). Catalysed by nucleoside-diphosphate kinase: ndk.
5) New starting compound: CDP <=> dCDP. Reaction R02024.
6) dCDP <=> dCTP. ATP + dCDP <=> ADP + dCTP (R02326, EC 2.7.4.6). Catalysed by nucleoside-diphosphate kinase: ndk.
7) New starting compound: UDP <=> dUDP. Reaction R02018.
8) dUDP <=> dUTP. Reaction R02331 (ndk), as in step 2 of reaction sequence 21.

Reaction sequence 40 (genes listed for only part of it)
1) L-Leucine <=> 4-Methyl-2-oxopentanoate. L-Leucine + 2-Oxoglutarate <=> 4-Methyl-2-oxopentanoate + L-Glutamate (R01090, EC 2.6.1.42). Catalysed by branched-chain amino acid aminotransferase: O4N75_05630.
2) 4-Methyl-2-oxopentanoate + Enzyme N6-(lipoyl)lysine => [Dihydrolipoyllysine-residue (2-methylpropanoyl)transferase] S-(3-methylbutanoyl)dihydrolipoyllysine. Reaction R07601 then R07602.
3) [Dihydrolipoyllysine-residue (2-methylpropanoyl)transferase] S-(3-methylbutanoyl)dihydrolipoyllysine <=> 3-Methylbutanoyl-CoA + Enzyme N6-(dihydrolipoyl)lysine. Reaction R04097.
4) Enzyme N6-(dihydrolipoyl)lysine <=> Enzyme N6-(lipoyl)lysine. Reaction R07618 (lpdA), as in step 3 of reaction sequence 15.
5) From the product of step 3: 3-Methylbutanoyl-CoA <=> 3-Methylcrotonyl-CoA. Reaction R04095.
6) 3-Methylcrotonyl-CoA <=> 3-Methylglutaconyl-CoA. Reaction R04138.
7) 3-Methylglutaconyl-CoA <=> (S)-3-Hydroxy-3-methylglutaryl-CoA. (S)-3-Hydroxy-3-methylglutaryl-CoA <=> 3-Methylglutaconyl-CoA + H2O (R02085, EC 4.2.1.18). Catalysed by methylglutaconyl-CoA hydratase: O4N75_14300.
8) (S)-3-Hydroxy-3-methylglutaryl-CoA <=> Acetoacetate. (S)-3-Hydroxy-3-methylglutaryl-CoA <=> Acetyl-CoA + Acetoacetate (R01360, EC 4.1.3.4). Catalysed by hydroxymethylglutaryl-CoA lyase: O4N75_03755.

Reaction sequence 41 (genes listed for only part of it)
1) Sedoheptulose 7-phosphate <=> D-glycero-beta-D-manno-Heptose 7-phosphate. Reaction R05645.
2) D-glycero-beta-D-manno-Heptose 7-phosphate <=> D-glycero-beta-D-manno-Heptose 1,7-bisphosphate. ATP + D-glycero-beta-D-manno-Heptose 7-phosphate <=> ADP + D-glycero-beta-D-manno-Heptose 1,7-bisphosphate (R05646, EC 2.7.1.167). Catalysed by D-beta-D-heptose 7-phosphate kinase / D-beta-D-heptose 1-phosphate adenosyltransferase: rfaE2 (O4N75_12300).
3) D-glycero-beta-D-manno-Heptose 1,7-bisphosphate <=> D-glycero-beta-D-manno-Heptose 1-phosphate. D-glycero-beta-D-manno-Heptose 1,7-bisphosphate + H2O <=> D-glycero-beta-D-manno-Heptose 1-phosphate + Orthophosphate (R05647, EC 3.1.3.82). Catalysed by D-glycero-D-manno-heptose 1,7-bisphosphate phosphatase: O4N75_01915.
4) D-glycero-beta-D-manno-Heptose 1-phosphate <=> ADP-D-glycero-beta-D-manno-heptose. ATP + D-glycero-beta-D-manno-Heptose 1-phosphate <=> Diphosphate + ADP-D-glycero-beta-D-manno-heptose (R05644, EC 2.7.7.70). Catalysed by D-beta-D-heptose 7-phosphate kinase / D-beta-D-heptose 1-phosphate adenosyltransferase: rfaE2.
5) ADP-D-glycero-beta-D-manno-heptose <=> ADP-L-glycero-beta-D-manno-heptose (R05176, EC 5.1.3.20). Catalysed by ADP-L-glycero-D-manno-heptose 6-epimerase: rfaD (O4N75_12295).

Reaction sequence 42
1) Glycine + Lipoylprotein <=> [Protein]-S8-aminomethyldihydrolipoyllysine + CO2 (R03425, EC 1.4.4.2). Catalysed by glycine cleavage system P protein (glycine dehydrogenase) subunit 1: gcvPA (O4N75_05200).
2) [Protein]-S8-aminomethyldihydrolipoyllysine + Tetrahydrofolate <=> Dihydrolipoylprotein + 5,10-Methylenetetrahydrofolate + Ammonia (R04125, EC 2.1.2.10). Catalysed by glycine cleavage system T protein (aminomethyltransferase): gcvT (O4N75_05190).
3) Dihydrolipoylprotein <=> Lipoylprotein. Dihydrolipoylprotein + NAD+ <=> Lipoylprotein + NADH + H+ (R03815, EC 1.8.1.4). Catalysed by dihydrolipoyl dehydrogenase: lpdA.
4) From the substrate of step 2: Glycine + Tetrahydrofolate <=> Ammonia + 5,10-Methylenetetrahydrofolate. Glycine + Tetrahydrofolate + NAD+ <=> 5,10-Methylenetetrahydrofolate + Ammonia + CO2 + NADH + H+ (R01221, EC 1.4.1.27). Catalysed by glycine cleavage system P protein (glycine dehydrogenase) subunit 1: gcvPA; dihydrolipoyl dehydrogenase: lpdA; glycine cleavage system T protein (aminomethyltransferase): gcvT; glycine cleavage system H protein: gcvH (O4N75_05195).

Reaction sequence 43 (genes listed for only part of it)
1) AMP <=> IMP. Reaction R00181.
2) IMP <=> Inosine. IMP + H2O <=> Inosine + Orthophosphate (R01126, EC 3.1.3.5). Catalysed by 5'/3'-nucleotidase: surE (O4N75_10445).
3) From the substrate of step 1: AMP <=> Adenosine. AMP + H2O <=> Adenosine + Orthophosphate (R00183, EC 3.1.3.5). Catalysed by 5'/3'-nucleotidase: surE.
4) Adenosine <=> Inosine. Adenosine + H2O <=> Inosine + Ammonia (R01560, EC 3.5.4.4). Catalysed by purine-nucleoside/S-methyl-5'-thioadenosine phosphorylase / adenosine deaminase: pgeF (O4N75_05580).
5) Inosine <=> Hypoxanthine. Inosine + Orthophosphate <=> Hypoxanthine + alpha-D-Ribose 1-phosphate (R01863, EC 2.4.2.1). Catalysed by purine-nucleoside/S-methyl-5'-thioadenosine phosphorylase / adenosine deaminase: pgeF.
6) Hypoxanthine <=> Xanthine. Reaction R01768 or R01769.
7) Xanthine <=> Urate. Reaction R02103 or R02107.

Reaction sequence 44
1) L-Methionine <=> S-Adenosyl-L-methionine. Orthophosphate + Diphosphate + S-Adenosyl-L-methionine <=> ATP + L-Methionine + H2O (R00177, EC 2.5.1.6). Catalysed by S-adenosylmethionine synthetase: metK (O4N75_00740).
2) S-Adenosyl-L-methionine <=> S-Adenosyl-L-homocysteine. S-Adenosyl-L-methionine + DNA cytosine <=> S-Adenosyl-L-homocysteine + 5-Methylcytosine in DNA (R04858, EC 2.1.1.37). Catalysed by DNA (cytosine-5)-methyltransferase 1: O4N75_06645.

Name of this pathway: Metabolic pathways - Phenylobacterium sp. NIBR 498073
KEGG pathway phey01100
